AGORA2 Bacillus thuringiensis serovar andalousiensis BGSC 4AW1: ROS detoxification
Organism: Bacillus thuringiensis serovar andalousiensis BGSC 4AW1
3 reactions and 15 genes.

reaction | equation | compartment | EC | gene rule | PMID
Superoxide Dismutase | 2 H+ + 2 superoxide -> Hydrogen peroxide + O2 | cytosol | 1.15.1.1 | (BTHUR0009_RS26400 or BTHUR0009_RS20365) or BTHUR0009_RS07205 or BTHUR0009_RS23760 | -
hydrogen peroxide reductase (thioredoxin) | Hydrogen peroxide + Reduced thioredoxin -> 2 H2O + Oxidized thioredoxin | cytosol | 1.11.1.7 | BTHUR0009_RS10675 or BTHUR0009_RS01620 or BTHUR0009_RS09935 or BTHUR0009_RS24215 or BTHUR0009_RS06485 or BTHUR0009_RS03655 or BTHUR0009_RS21580 | -
Hydrogen-Peroxide:Hydrogen-Peroxide Oxidoreductase Ec:1.11.1.6 | 2 Hydrogen peroxide -> 2 H2O + O2 | cytosol | 1.11.1.6 | BTHUR0009_RS04975 or BTHUR0009_RS04190 or BTHUR0009_RS13815 or BTHUR0009_RS14765 | -